Arginine and proline metabolism in an organism or community that the file does not name
Subsystem of SRR9205712.asm1 (Gibbons-Lab/2021_microbiome_course_data), a genome-scale metabolic model of an organism or community that the file does not name. It holds 29 reactions and 20 genes.
The model file names no subsystems; reactions are grouped by the subsystem or pathway that their identifiers have in BiGG, VMH, KEGG or MetaCyc, so a group may be only a fragment of its pathway.

1. Acetylornithine deacetylase (ACODA), EC 3.5.1.14, 3.5.1.16
   N2-Acetyl-L-ornithine + H2O → Acetate + Ornithine  (cytosol)
   Genes: k141_51_43

2. Ornithine carbamoyltransferase (OCBT), EC 2.1.3.3
   Carbamoyl phosphate + Ornithine ⇌ L-Citrulline + H+ + Phosphate  (cytosol)
   Genes: k141_51_228

3. Argininosuccinate synthase (ARGSS), EC 6.3.4.5
   L-Aspartate + ATP + L-Citrulline → AMP + N(omega)-(L-Arginino)succinate + H+ + Diphosphate  (cytosol)
   Genes: k141_51_246 or k141_51_280

4. Argininosuccinate lyase (ARGSL), EC 4.3.2.1
   N(omega)-(L-Arginino)succinate ⇌ L-Arginine + Fumarate  (cytosol)
   Genes: k141_51_246

5. Arginine decarboxylase (ARGDC), EC 4.1.1.19
   L-Arginine + H+ → Agmatine + CO2  (cytosol)
   Genes: k141_87_57

6. L Arginine pyruvate transaminase (ARUH), EC 2.6.1.84
   L-Arginine + Pyruvate ⇌ 2-Oxoarginine + L-Alanine  (cytosol)
   Genes: k141_89_6

7. Ornithine transaminase (ORNTA), EC 2.6.1.13
   2-Oxoglutarate + Ornithine ⇌ L-Glutamate 5-semialdehyde + L-Glutamate  (cytosol)
   Genes: k141_51_278

8. L-glutamate 5-semialdehyde dehydratase (spontaneous) (G5SADs)
   L-Glutamate 5-semialdehyde → 1-Pyrroline-5-carboxylate + H2O + H+  (cytosol)
   Genes: none (spontaneous)

9. Pyrroline-5-carboxylate reductase (P5CR), EC 1.5.1.2
   1-Pyrroline-5-carboxylate + 2 H+ + Nicotinamide adenine dinucleotide phosphate - reduced → Nicotinamide adenine dinucleotide phosphate + L-Proline  (cytosol)
   Genes: k141_3_25

10. Pyrroline-5-carboxylate reductase(nadh) (P5CRx), EC 1.5.1.2, 1.5.99.8
   1-Pyrroline-5-carboxylate + 2 H+ + Nicotinamide adenine dinucleotide - reduced → Nicotinamide adenine dinucleotide + L-Proline  (cytosol)
   Genes: k141_3_25 or k141_51_277

11. N-acetylglutamate synthase (ACGS), EC 2.3.1.1
   Acetyl-CoA + L-Glutamate → N-Acetyl-L-glutamate + Coenzyme A + H+  (cytosol)
   Genes: k141_5_151

12. Acetylglutamate kinase (ACGK), EC 2.7.2.8
   N-Acetyl-L-glutamate + ATP → N-Acetyl-L-glutamyl 5-phosphate + ADP  (cytosol)
   Genes: k141_87_58

13. N-acetyl-g-glutamyl-phosphate reductase (AGPR), EC 1.2.1.38
   N-Acetyl-L-glutamate 5-semialdehyde + Nicotinamide adenine dinucleotide phosphate + Phosphate ⇌ N-Acetyl-L-glutamyl 5-phosphate + H+ + Nicotinamide adenine dinucleotide phosphate - reduced  (cytosol)
   Genes: k141_51_279

14. Acetylornithine transaminase (ACOTA), EC 2.6.1.11
   N2-Acetyl-L-ornithine + 2-Oxoglutarate ⇌ N-Acetyl-L-glutamate 5-semialdehyde + L-Glutamate  (cytosol)
   Genes: k141_51_278

15. N-acetylornithine deacetylase (NACODA)
   N-Acetyl-L-glutamate 5-semialdehyde + H2O → Acetate + L-Glutamate 5-semialdehyde  (cytosol)
   Genes: k141_51_43

16. Glutamate 5-kinase (GLU5K), EC 2.7.2.11
   ATP + L-Glutamate → ADP + L-Glutamate 5-phosphate  (cytosol)
   Genes: k141_51_229 or k141_51_232

17. Glutamate-5-semialdehyde dehydrogenase (G5SD), EC 1.2.1.41
   L-Glutamate 5-phosphate + H+ + Nicotinamide adenine dinucleotide phosphate - reduced → L-Glutamate 5-semialdehyde + Nicotinamide adenine dinucleotide phosphate + Phosphate  (cytosol)
   Genes: k141_51_229

18. Glutamate 5 semialdehyde dehydrogenase (G5SD2), EC 1.2.1.41
   L-Glutamate 5-phosphate + H+ + Nicotinamide adenine dinucleotide - reduced → L-Glutamate 5-semialdehyde + Nicotinamide adenine dinucleotide + Phosphate  (cytosol)
   Genes: k141_51_229

19. Aminopeptidase (pro-gly) (AMPTASEPG)
   H2O + L-Prolinylglycine → Glycine + L-Proline  (cytosol)
   Genes: k141_128_119 or k141_35_118

20. Arginine decarboxylase (ARGDCpp), EC 4.1.1.19
   L-Arginine + H+ → Agmatine + CO2  (periplasm)
   Genes: k141_87_57

21. Carbamoyl-phosphate synthase (glutamine-hydrolysing) (CBPS), EC 6.3.5.5
   2 ATP + L-Glutamine + H2O + Bicarbonate → 2 ADP + Carbamoyl phosphate + L-Glutamate + 2 H+ + Phosphate  (cytosol)
   Genes: k141_68_113 or k141_68_114 or (k141_50_25 and k141_68_113) or (k141_68_113 and k141_68_114)

22. L hydroxyproline reductase  NADP (HPROb), EC 1.5.1.12, 1.5.1.2
   L 1 Pyrroline 3 hydroxy 5 carboxylate + 2 H+ + Nicotinamide adenine dinucleotide phosphate - reduced ⇌ Trans 4 Hydroxy L proline + Nicotinamide adenine dinucleotide phosphate  (cytosol)

23. 5-methylthioribose kinase (MTRK), EC 2.7.1.100
   5-Methylthio-D-ribose + ATP → 5-Methylthio-5-deoxy-D-ribose 1-phosphate + ADP + H+  (cytosol)

24. 5-methylthioribose-1-phosphate isomerase (MTRI), EC 5.3.1.23
   5-Methylthio-5-deoxy-D-ribose 1-phosphate ⇌ 5-Methylthio-5-deoxy-D-ribulose 1-phosphate  (cytosol)

25. 5-Methylthio-5-deoxy-D-ribulose 1-phosphate dehydratase (MDRPD), EC 4.2.1.109
   5-Methylthio-5-deoxy-D-ribulose 1-phosphate → 2,3-diketo-5-methylthio-1-phosphopentane + H2O  (cytosol)

26. L-1-pyrroline-3-hydroxy-5-carboxylate dehydrogenase (PHCD), EC 1.2.1.88, 1.5.1.12
   L 1 Pyrroline 3 hydroxy 5 carboxylate + 2 H2O + Nicotinamide adenine dinucleotide → L erythro 4 Hydroxyglutamate + H+ + Nicotinamide adenine dinucleotide - reduced  (cytosol)

27. L erythro 4 Hydroxyglutamate2 oxoglutarate aminotransferase (EHGLAT), EC 2.6.1.23
   2-Oxoglutarate + L erythro 4 Hydroxyglutamate → 4 Hydroxy 2 oxoglutarate + L-Glutamate  (cytosol)
   Genes: k141_5_154 or k141_89_6

28. PY5CCR
   L 1 Pyrroline 3 hydroxy 5 carboxylate + Nicotinamide adenine dinucleotide - reduced + 2 H+ → Trans 4 Hydroxy L proline + Nicotinamide adenine dinucleotide  (cytosol)
   Genes: k141_3_25

29. PY5CCR2
   L 1 Pyrroline 3 hydroxy 5 carboxylate + Nicotinamide adenine dinucleotide phosphate - reduced + 2 H+ → Trans 4 Hydroxy L proline + Nicotinamide adenine dinucleotide phosphate  (cytosol)
   Genes: k141_3_25